One subsystem of P3_E8 (Mvgnu/glyclact), a genome-scale metabolic model of an organism or community that the file does not name: 3 reactions and 9 genes.
The model file names no subsystems; reactions are grouped by the subsystem or pathway that their identifiers have in BiGG, VMH, KEGG or MetaCyc, so a group may be only a fragment of its pathway.

1. Alcohol dehydrogenase  glycerol  NADP, EC 1.1.1.2, 1.1.1.21, 1.1.1.372, 1.1.1.72
   D-Glyceraldehyde + H+ + NADPH <-> Glycerol + NADP+  (cytosol)
   Genes: PINHENFL_02458 or PINHENFL_03980 or PINHENFL_04910
   Rhea 23592, 23593; KEGG R01041; MetaNetX MNXR95711

2. Dihydroxyacetone kinase, EC 2.7.1.29
   ATP + Dihydroxyacetone -> ADP + Dihydroxyacetone phosphate + H+  (cytosol)
   Genes: PINHENFL_01265 or PINHENFL_01269 or PINHENFL_01666
   Rhea 15773, 15774; KEGG R01011; MetaNetX MNXR97361

3. D-Glyceraldehyde dehydrogenase, EC 1.2.1.3
   D-Glyceraldehyde + H2O + NAD+ -> (R)-Glycerate + 2 H+ + NADH  (cytosol)
   Genes: PINHENFL_00474 or PINHENFL_03687 or PINHENFL_04590
   Rhea 30783, 30784; KEGG R01752; MetaNetX MNXR100310

Subsystem: Glycerolipid metabolism